Rectum.out.p_ctg.gfa.seq.fa.len.circular.fa.192 (ParkinsonLab/ChickenGIT_modeling): 1,4-dimethylbenzene degradation to 4-methylbenzoate
Organism: an organism or community that the file does not name
8 reactions and 2 genes.

1. 4-hydroxybenzaldehyde:NAD+ oxidoreductase, EC 1.2.1.28
   H2O + NAD + p-Hydroxybenzaldehyde <-> 2 H+ + NADH + 4-Hydroxybenzoate  (cytosol)
   Genes: Rectum_out_p_ctg_gfa_seq_fa_len_circular_154177_155604

2. Benzaldehyde:NAD+ oxidoreductase, EC 1.2.1.28
   H2O + NAD + Benzaldehyde <-> 2 H+ + NADH + Benzoate  (cytosol)
   Genes: Rectum_out_p_ctg_gfa_seq_fa_len_circular_154177_155604

3. Phenylethylalcohol:NAD+ oxidoreductase, EC 1.1.1.1
   NAD + 2-phenylethanol <-> H+ + NADH + alpha-Tolualdehyde  (cytosol)
   Genes: Rectum_out_p_ctg_gfa_seq_fa_len_circular_151793_152941

4. 4-Hydroxyphenylethanol:NAD+ oxidoreductase, EC 1.1.1.1
   NAD + Tyrosol <-> H+ + NADH + 4-Hydroxyphenylacetaldehyde  (cytosol)
   Genes: Rectum_out_p_ctg_gfa_seq_fa_len_circular_151793_152941

5. p-Methylbenzaldehyde:NADP+ oxidoreductase, EC 1.2.1.28
   H2O + NADP + p-Tolualdehyde <-> 2 H+ + NADPH + Toluate  (cytosol)
   Genes: Rectum_out_p_ctg_gfa_seq_fa_len_circular_154177_155604

6. rxn03934, EC 1.2.1.28
   H2O + NADP + o-Tolualdehyde <-> 2 H+ + NADPH + o-Toluate  (cytosol)
   Genes: Rectum_out_p_ctg_gfa_seq_fa_len_circular_154177_155604

7. rxn03935, EC 1.2.1.28
   H2O + NADP + m-Tolualdehyde <-> 2 H+ + NADPH + m-toluate  (cytosol)
   Genes: Rectum_out_p_ctg_gfa_seq_fa_len_circular_154177_155604

8. 3-hydroxybenzaldehyde:NAD+ oxidoreductase, EC 1.2.1.28
   H2O + NAD + 3-Hydroxybenzaldehyde <-> 2 H+ + NADH + 3-Hydroxybenzoate  (cytosol)
   Genes: Rectum_out_p_ctg_gfa_seq_fa_len_circular_154177_155604

Genes: Rectum_out_p_ctg_gfa_seq_fa_len_circular_154177_155604, Rectum_out_p_ctg_gfa_seq_fa_len_circular_151793_152941